A KEGG organism pathway
Organism: Palleronia sp. THAF1 (Prokaryotes > Bacteria > Alphaproteobacteria > Palleronia)
The steps and any description are KEGG's general ones. This genome's genes are matched to them by orthology.

Reactions:
Taurine => 5-L-Glutamyl-taurine. (5-L-Glutamyl)-peptide + Taurine <=> Peptide + 5-L-Glutamyl-taurine (R01687, EC 2.3.2.2). Catalysed by gamma-glutamyltranspeptidase / glutathione hydrolase: ggt (FIU81_04585), ywrD (FIU81_14600).
L-Alanine <=> Pyruvate. L-Alanine + NAD+ + H2O <=> Pyruvate + Ammonia + NADH + H+ (R00396, EC 1.4.1.1). Catalysed by alanine dehydrogenase: ald (FIU81_15065).

The pathway described above: Taurine and hypotaurine metabolism - Palleronia sp. THAF1
KEGG pathway maru00430
Class: Metabolism > Metabolism of other amino acids
